One subsystem of Lactobacillus casei BD-II (Tjmoutinho/Lactobacillus), a genome-scale metabolic model of Lacticaseibacillus casei: 8 reactions and 6 genes.
The model file names no subsystems; reactions are grouped by the subsystem or pathway that their identifiers have in BiGG, VMH, KEGG or MetaCyc, so a group may be only a fragment of its pathway.

1. Acetyl-L,L-diaminopimelate aminotransferase, EC 2.6.1.-
   2-Oxoglutarate + N-acetyl-LL-2,6-diaminopimelate ⇌ L-Glutamate + L-2-Acetamido-6-oxopimelate  (cytosol)
   Genes: 998820_._3_._peg_._2306 or 998820_._3_._peg_._891

2. Acetyl-CoA:L-2,3,4,5-tetrahydrodipicolinate N2-acetyltransferase, EC 2.3.1.89
   H2O + Acetyl-CoA + tetrahydrodipicolinate ⇌ CoA + L-2-Acetamido-6-oxopimelate  (cytosol)
   Genes: 998820_._3_._peg_._93

3. N6-Acetyl-LL-2,6-diaminoheptanedioate amidohydrolase, EC 3.5.1.47
   H2O + N-acetyl-LL-2,6-diaminopimelate ⇌ Acetate + LL-2,6-Diaminopimelate  (cytosol)
   Genes: 998820_._3_._peg_._92

4. LL-2,6-Diaminoheptanedioate 2-epimerase, EC 5.1.1.7
   LL-2,6-Diaminopimelate ⇌ meso-2,6-Diaminopimelate  (cytosol)
   Genes: 998820_._3_._peg_._96

5. meso-2,6-diaminoheptanedioate carboxy-lyase (L-lysine-forming), EC 4.1.1.20
   H+ + meso-2,6-Diaminopimelate ⇌ CO2 + L-Lysine  (cytosol)
   Genes: 998820_._3_._peg_._94

6. UDP-N-acetylmuramoyl-L-alanyl-D-glutamate:(L)-meso-2,6-diaminoheptanedioate gamma-ligase (ADP-forming), EC 6.3.2.13
   ATP + meso-2,6-Diaminopimelate + UDP-N-acetylmuramoyl-L-alanyl-D-glutamate → ADP + Phosphate + H+ + UDP-N-acetylmuramoyl-L-alanyl-D-gamma-glutamyl-meso-2-6-diaminopimelate  (cytosol)

7. UDP-N-acetylmuramoyl-L-alanyl-D-glutamyl-meso-2,6-diaminoheptanedioate:D-alanyl-D-alanine ligase(ADP-forming), EC 6.3.2.10, 6.3.2.15
   ATP + Ala-Ala + UDP-N-acetylmuramoyl-L-alanyl-D-gamma-glutamyl-meso-2-6-diaminopimelate → ADP + Phosphate + H+ + UDP-N-acetylmuramoyl-L-alanyl-D-glutamyl-6-carboxy-L-lysyl-D-alanyl- D-alanine  (cytosol)

8. rxn03012, EC 3.5.99.-
   L-2-Amino-6-oxopimelate → H2O + H+ + tetrahydrodipicolinate  (cytosol)

Genes: 998820_._3_._peg_._2306, 998820_._3_._peg_._891, 998820_._3_._peg_._93, 998820_._3_._peg_._96, 998820_._3_._peg_._92, 998820_._3_._peg_._94

Subsystem: Lysine biosynthesis